AGORA2 Escherichia coli DEC9A: Glycerophospholipid metabolism (part 1 of 2)
Organism: Escherichia coli DEC9A
205 reactions and 77 genes.

1. CDPcholine:1-alkenyl-2-acylglycerol cholinephosphotransferase (AAGCPT)
   1-Alkenyl-2-acylglycerol + CDPcholine <-> Choline plasmalogen + CMP + H+  (cytosol)
   Genes: WP_001297350.1

2. Acetyl-CoA:1-alkyl-sn-glycero-3-phosphate 2-O-acetyltransferase (AGPAT)
   1-alkyl-sn-glycerol 3-phosphate(1-) + Acetyl-CoA + H+ <-> 2-Acetyl-1-alkyl-sn-glycero-3-phosphate + CoA  (cytosol)
   Genes: BF03_RS15165 or WP_000989413.1

3. 14-methyl-hexa-decanoyl-ACP[acyl-carrier-protein] transferase (AIHPDCOATA), EC 2.3.1.180
   14-methyl-hexa-decanoyl-ACP + CoA <-> acyl carrier protein + fa12coa,Anteiso-C17:0 CoA Anteisoheptadecanoyl-CoA  (cytosol)
   Genes: BF03_RS18790 or WP_000191354.1
   MetaNetX MNXR53361

4. 2-methylbutanoyl-CoA[acyl-carrier-protein] transferase (2MBCOATA), EC 2.3.1.180
   2-methylbutanoyl-CoA(4-) + acyl carrier protein <-> 2-methylbutanoyl-ACP,2-methylbutyryl-ACP + CoA  (cytosol)
   Genes: WP_000191354.1 or BF03_RS18790
   MetaNetX MNXR53357

5. 12-methyl-tetra-decanoyl-ACP[acyl-carrier-protein] transferase (AIPDCOATA), EC 2.3.1.180
   12-methyl-tetra-decanoyl-ACP + CoA <-> acyl carrier protein + fa4coa,Anteiso-C15:0 CoA Anteisopentadecanoyl-CoA  (cytosol)
   Genes: BF03_RS18790 or WP_000191354.1
   MetaNetX MNXR53360

6. 2-methylpropionyl-CoA[acyl-carrier-protein] transferase (IBCOATA), EC 2.3.1.180
   acyl carrier protein + isobutyryl-CoA(4-) <-> 2-methylpropionyl-ACP,isobutyryl-ACP + CoA  (cytosol)
   Genes: WP_000191354.1 or BF03_RS18790
   MetaNetX MNXR53359

7. 14-methyl-pentadecanoyl-ACP[acyl-carrier-protein] transferase (IHDCOATA), EC 2.3.1.180
   14-methyl-pentadecanoyl-ACP + CoA <-> acyl carrier protein + fa6coa,Iso-C16:0 CoA Isohexadecanoyl-CoA  (cytosol)
   Genes: WP_000191354.1 or BF03_RS18790
   MetaNetX MNXR53365

8. 15-methyl-hexa-decanoyl-ACP[acyl-carrier-protein] transferase (IHPDCOATA), EC 2.3.1.180
   15-methyl-hexa-decanoyl-ACP + CoA <-> acyl carrier protein + fa11coa, Iso-C17:0 CoA Isoheptadecanoyl-CoA  (cytosol)
   Genes: WP_000191354.1 or BF03_RS18790
   MetaNetX MNXR53363

9. 13-methyl-tetra-decanoyl-ACP[acyl-carrier-protein] transferase (IPDCOATA), EC 2.3.1.180
   13-methyl-tetra-decanoyl-ACP + CoA <-> acyl carrier protein + fa3coa,Iso-C15:0 CoA Isopentadecanoyl-CoA  (cytosol)
   Genes: BF03_RS18790 or WP_000191354.1
   MetaNetX MNXR53362

10. 12-methyl-tridecanoyl-ACP[acyl-carrier-protein] transferase (ITDCOATA), EC 2.3.1.180
   12-methyl-tridecanoyl-ACP + CoA <-> acyl carrier protein + fa1coa,Iso-C14:0 CoA Isotetradecanoyl-CoA  (cytosol)
   Genes: BF03_RS18790 or WP_000191354.1
   MetaNetX MNXR53364

11. 3-methylbutanoyl-CoA[acyl-carrier-protein] transferase (IVCOATA), EC 2.3.1.180
   acyl carrier protein + Isovaleryl-CoA <-> 3-methylbutanoyl-ACP,isovaleryl-ACP + CoA  (cytosol)
   Genes: BF03_RS18790 or WP_000191354.1
   MetaNetX MNXR53358

12. hexadecanoyl-ACP[acyl-carrier-protein] transferase (PMTCOATA), EC 2.3.1.180
   CoA + Palmitoyl-ACP (n-C16:0ACP) <-> acyl carrier protein + Palmitoyl-CoA (n-C16:0CoA)  (cytosol)
   Genes: BF03_RS18790 or WP_000191354.1
   MetaNetX MNXR78083

13. stearyl-ACP[acyl-carrier-protein] transferase (STCOATA), EC 2.3.1.180
   CoA + Octadecanoyl-ACP (n-C18:0ACP) <-> acyl carrier protein + Stearoyl-CoA (n-C18:0CoA)  (cytosol)
   Genes: WP_000191354.1 or BF03_RS18790
   MetaNetX MNXR53368

14. tetradecanoyl-ACP[acyl-carrier-protein] transferase (TDCOATA), EC 2.3.1.180
   CoA + Myristoyl-ACP (n-C14:0ACP) <-> acyl carrier protein + Tetradecanoyl-CoA (n-C14:0CoA)  (cytosol)
   Genes: BF03_RS18790 or WP_000191354.1
   MetaNetX MNXR53366

15. myristoyl-1-acylglycerol-3-phosphate O-acyltransferase (ACOAAGPAT140), EC 2.3.1.51
   1-tetradecanoyl-sn-glycerol 3-phosphate + Tetradecanoyl-CoA (n-C14:0CoA) -> CoA + 1,2-ditetradecanoyl-sn-glycerol 3-phosphate  (cytosol)
   Genes: WP_001162829.1
   MetaNetX MNXR94333

16. CDP-diacylglycerol synthetase (n-C14:0) (DASYN140), EC 2.7.7.41
   CTP + H+ + 1,2-ditetradecanoyl-sn-glycerol 3-phosphate -> CDP-1,2-ditetradecanoylglycerol + Diphosphate  (cytosol)
   Genes: BF03_RS23920 or BF03_RS17075 or WP_000922446.1
   MetaNetX MNXR82152

17. CDP-Diacylglycerol pyrophostatase (n-C14:0) (CDAPPA140), EC 3.6.1.26
   CDP-1,2-ditetradecanoylglycerol + H2O -> CMP + 2 H+ + 1,2-ditetradecanoyl-sn-glycerol 3-phosphate  (cytosol)
   Genes: WP_000708994.1 or BF03_RS04700
   MetaNetX MNXR81884

18. Phosphatidylglycerol synthase (n-C14:0) (PGSA140), EC 2.7.8.5
   CDP-1,2-ditetradecanoylglycerol + Glycerol 3-phosphate -> CMP + H+ + Phosphatidylglycerophosphate (ditetradecanoyl, n-C14:0)  (cytosol)
   Genes: BF03_RS17080 or BF03_RS14310 or WP_001160187.1
   MetaNetX MNXR69693

19. phosphatidylglycerol phosphate phosphatase (n-C14:0) (PGPP140), EC 3.1.3.27
   H2O + Phosphatidylglycerophosphate (ditetradecanoyl, n-C14:0) -> Phosphatidylglycerol (ditetradecanoyl, n-C14:0) + phosphate  (cytosol)
   Genes: (BF03_RS22390 or WP_000154044.1) or (BF03_RS17550 or WP_001256538.1)
   MetaNetX MNXR94243

20. myristoyl-cardiolipin synthase (CLPNS140), EC 2.7.8.-
   2 Phosphatidylglycerol (ditetradecanoyl, n-C14:0) <-> cardiolipin (tetratetradecanoyl, n-C14:0) + Glycerol  (cytosol)
   Genes: BF03_RS20530 or BF03_RS17690
   MetaNetX MNXR94338

21. palmitoyl-cardiolipin synthase (CLPNS160), EC 2.7.8.-
   2 Phosphatidylglycerol (dihexadecanoyl, n-C16:0) <-> cardiolipin (tetrahexadecanoyl, n-C16:0) + Glycerol  (cytosol)
   Genes: BF03_RS17690 or BF03_RS20530
   MetaNetX MNXR80553

22. stearoyl-cardiolipin synthase (CLPNS180), EC 2.7.8.-
   2 Phosphatidylglycerol (dioctadecanoyl, n-C18:0) <-> cardiolipin (tetraoctadecanoyl, n-C18:0) + Glycerol  (cytosol)
   Genes: BF03_RS20530 or BF03_RS17690
   MetaNetX MNXR80555

23. anteisopentadecanoyl-cardiolipin synthase (CLPNSAI15), EC 2.7.8.-
   2 Phosphatidylglycerol (12-methyl-tetradecanoyl, anteiso-C15) <-> cardiolipin (12-methyl-tetradecanoyl, anteiso-C15) + Glycerol  (cytosol)
   Genes: BF03_RS17690 or BF03_RS20530
   MetaNetX MNXR80560

24. anteisoheptadecanoyl-cardiolipin synthase (CLPNSAI17), EC 2.7.8.-
   2 Phosphatidylglycerol (14-methyl-hexadecanoyl, anteiso-C17) <-> cardiolipin (14-methyl-hexadecanoyl, anteiso-C17) + Glycerol  (cytosol)
   Genes: BF03_RS17690 or BF03_RS20530
   MetaNetX MNXR80557

25. isotetradecanoyl-cardiolipin synthase (CLPNSI14), EC 2.7.8.-
   2 Phosphatidylglycerol (12-methyltridecanoyl, iso-C14) <-> cardiolipin (12-methyl-tridecanoyl, iso-C14) + Glycerol  (cytosol)
   Genes: BF03_RS17690 or BF03_RS20530
   MetaNetX MNXR80558

26. isopentadecanoyl-cardiolipin synthase (CLPNSI15), EC 2.7.8.-
   2 Phosphatidylglycerol (13-methyltetradecanoyl, iso-C15) <-> cardiolipin (13-methyl-tetradecanoyl, iso-C15) + Glycerol  (cytosol)
   Genes: BF03_RS20530 or BF03_RS17690
   MetaNetX MNXR80559

27. isohexadecanoyl-cardiolipin synthase (CLPNSI16), EC 2.7.8.-
   2 Phosphatidylglycerol (14-methylpentadecanoyl, iso-C16) <-> cardiolipin (14-methyl-pentadecanoyl, iso-C16) + Glycerol  (cytosol)
   Genes: BF03_RS17690 or BF03_RS20530
   MetaNetX MNXR80561

28. isoheptadecanoyl-cardiolipin synthase (CLPNSI17), EC 2.7.8.-
   2 Phosphatidylglycerol (15-methyl-hexadecanoyl, iso-C17) <-> cardiolipin (15-methyl-hexadecanoyl, iso-C17) + Glycerol  (cytosol)
   Genes: BF03_RS17690 or BF03_RS20530
   MetaNetX MNXR80556

29. Glycerol dehydrogenase (GLYCDx), EC 1.1.1.6
   Glycerol + NAD+ -> glycerone + H+ + NADH  (cytosol)
   Genes: (WP_000374003.1 or BF03_RS21580 or BF03_RS02845) or (BF03_RS02845 or WP_000374003.1 or BF03_RS21580)
   MetaNetX MNXR69172

30. Glycerol Kinase (GLYK), EC 2.7.1.30
   ATP + Glycerol -> ADP + Glycerol 3-phosphate + H+  (cytosol)
   Genes: BF03_RS04740 or WP_000136788.1
   Rhea 21647; KEGG R00847; MetaNetX MNXR100348

31. glycerol-3-phosphate acyltransferase (C12:0) (G3PAT120), EC 2.3.1.15
   Dodecanoyl-ACP (n-C12:0ACP) + Glycerol 3-phosphate -> 1-acyl-sn-glycerol 3-phosphate(2-) + acyl carrier protein  (cytosol)
   Genes: (BF03_RS02380 or WP_001272796.1) or (BF03_RS18800 and BF03_RS07265)
   MetaNetX MNXR55513

32. 1-tetradecanoyl-sn-glycerol 3-phosphate O-acyltransferase (n-C12:0) (AGPAT120), EC 2.3.1.51
   1-acyl-sn-glycerol 3-phosphate(2-) + Dodecanoyl-ACP (n-C12:0ACP) -> acyl carrier protein + 1,2-didodecanoyl-sn-glycerol 3-phosphate  (cytosol)
   Genes: WP_001162829.1
   MetaNetX MNXR68311

33. CDP-diacylglycerol synthetase (n-C12:0) (DASYN120), EC 2.7.7.41
   CTP + H+ + 1,2-didodecanoyl-sn-glycerol 3-phosphate -> CDP-1,2-didodecanoylglycerol + Diphosphate  (cytosol)
   Genes: BF03_RS23920 or WP_000922446.1 or BF03_RS17075
   MetaNetX MNXR68647

34. CDP-Diacylglycerol pyrophostatase (n-C12:0) (CDAPPA120), EC 3.6.1.26
   CDP-1,2-didodecanoylglycerol + H2O -> CMP + 2 H+ + 1,2-didodecanoyl-sn-glycerol 3-phosphate  (cytosol)
   Genes: BF03_RS04700 or WP_000708994.1
   MetaNetX MNXR68488

35. Phosphatidylglycerol synthase (n-C12:0) (PGSA120), EC 2.7.8.5
   CDP-1,2-didodecanoylglycerol + Glycerol 3-phosphate -> CMP + H+ + Phosphatidylglycerophosphate (didodecanoyl, n-C12:0)  (cytosol)
   Genes: BF03_RS17080 or BF03_RS14310 or WP_001160187.1
   MetaNetX MNXR69692

36. phosphatidylglycerol phosphate phosphatase (n-C14:0) (PGPP120), EC 3.1.3.27
   H2O + Phosphatidylglycerophosphate (didodecanoyl, n-C12:0) -> Phosphatidylglycerol (didodecanoyl, n-C12:0) + phosphate  (cytosol)
   Genes: (WP_000154044.1 or BF03_RS22390) or (WP_001256538.1 or BF03_RS17550)
   MetaNetX MNXR69680

37. Phosphatidylserine syntase (n-C12:0) (PSSA120), EC 2.7.8.8
   CDP-1,2-didodecanoylglycerol + L-serine -> CMP + H+ + phosphatidylserine (didodecanoyl, n-C12:0)  (cytosol)
   Genes: BF03_RS10205
   MetaNetX MNXR69812

38. Phosphatidylserine decarboxylase (n-C12:0) (PSD120), EC 4.1.1.65
   H+ + phosphatidylserine (didodecanoyl, n-C12:0) -> CO2 + phosphatidylethanolamine (didodecanoyl, n-C12:0)  (cytosol)
   Genes: BF03_RS01320
   MetaNetX MNXR84034

39. Lysophospholipase L1 (2-acylglycerophosphotidate, n-C12:0) (LPLIPAL1A120), EC 3.1.1.5
   1-acyl-sn-glycerol 3-phosphate(2-) + H2O -> laurate + Glycerol 3-phosphate + H+  (cytosol)
   Genes: WP_000487654.1 or BF03_RS04210
   MetaNetX MNXR3269

40. glycerol-3-phosphate acyltransferase (C14:0) (G3PAT140), EC 2.3.1.15
   Glycerol 3-phosphate + Myristoyl-ACP (n-C14:0ACP) -> 1-tetradecanoyl-sn-glycerol 3-phosphate + acyl carrier protein  (cytosol)
   Genes: (WP_001272796.1 or BF03_RS02380) or (BF03_RS07265 and BF03_RS18800)
   MetaNetX MNXR69065

41. 1-tetradecanoyl-sn-glycerol 3-phosphate O-acyltransferase (n-C14:0) (AGPAT140), EC 2.3.1.51
   1-tetradecanoyl-sn-glycerol 3-phosphate + Myristoyl-ACP (n-C14:0ACP) -> acyl carrier protein + 1,2-ditetradecanoyl-sn-glycerol 3-phosphate  (cytosol)
   Genes: WP_001162829.1
   MetaNetX MNXR81582

42. Lysophospholipase L1 (2-acylglycerophosphotidate, n-C14:0) (LPLIPAL1A140), EC 3.1.1.5
   1-tetradecanoyl-sn-glycerol 3-phosphate + H2O -> Glycerol 3-phosphate + H+ + tetradecanoate (n-C14:0)  (cytosol)
   Genes: BF03_RS04210 or WP_000487654.1
   MetaNetX MNXR3270

43. glycerol-3-phosphate acyltransferase (C14:1) (G3PAT141), EC 2.3.1.15
   Glycerol 3-phosphate + cis-tetradec-7-enoyl-[acyl-carrier protein] (n-C14:1) -> 1-tetradec-7-enoyl-sn-glycerol 3-phosphate + acyl carrier protein  (cytosol)
   Genes: (WP_001272796.1 or BF03_RS02380) or (BF03_RS18800 and BF03_RS07265)
   MetaNetX MNXR69066

44. 1-tetradec-7-enoyl-sn-glycerol 3-phosphate O-acyltransferase (n-C14:1) (AGPAT141), EC 2.3.1.51
   1-tetradec-7-enoyl-sn-glycerol 3-phosphate + cis-tetradec-7-enoyl-[acyl-carrier protein] (n-C14:1) -> acyl carrier protein + 1,2-ditetradec-7-enoyl-sn-glycerol 3-phosphate  (cytosol)
   Genes: WP_001162829.1
   MetaNetX MNXR68313

45. CDP-diacylglycerol synthetase (n-C14:1) (DASYN141), EC 2.7.7.41
   CTP + H+ + 1,2-ditetradec-7-enoyl-sn-glycerol 3-phosphate -> CDP-1,2-ditetradec-7-enoylglycerol + Diphosphate  (cytosol)
   Genes: BF03_RS23920 or WP_000922446.1 or BF03_RS17075
   MetaNetX MNXR68649

46. CDP-Diacylglycerol pyrophostatase (n-C14:1) (CDAPPA141), EC 3.6.1.26
   CDP-1,2-ditetradec-7-enoylglycerol + H2O -> CMP + 2 H+ + 1,2-ditetradec-7-enoyl-sn-glycerol 3-phosphate  (cytosol)
   Genes: WP_000708994.1 or BF03_RS04700
   MetaNetX MNXR68490

47. Phosphatidylglycerol synthase (n-C14:1) (PGSA141), EC 2.7.8.5
   CDP-1,2-ditetradec-7-enoylglycerol + Glycerol 3-phosphate -> CMP + H+ + Phosphatidylglycerophosphate (ditetradec-7-enoyl, n-C14:1)  (cytosol)
   Genes: BF03_RS17080 or BF03_RS14310 or WP_001160187.1
   MetaNetX MNXR69694

48. phosphatidylglycerol phosphate phosphatase (n-C14:1) (PGPP141), EC 3.1.3.27
   H2O + Phosphatidylglycerophosphate (ditetradec-7-enoyl, n-C14:1) -> Phosphatidylglycerol (ditetradec-7-enoyl, n-C14:1) + phosphate  (cytosol)
   Genes: (BF03_RS22390 or WP_000154044.1) or (BF03_RS17550 or WP_001256538.1)
   MetaNetX MNXR94244

49. Phosphatidylserine syntase (n-C14:1) (PSSA141), EC 2.7.8.8
   CDP-1,2-ditetradec-7-enoylglycerol + L-serine -> CMP + H+ + phosphatidylserine (ditetradec-7-enoyl, n-C14:1)  (cytosol)
   Genes: BF03_RS10205
   MetaNetX MNXR69814

50. Phosphatidylserine decarboxylase (n-C14:1) (PSD141), EC 4.1.1.65
   H+ + phosphatidylserine (ditetradec-7-enoyl, n-C14:1) -> CO2 + phosphatidylethanolamine (ditetradec-7-enoyl, n-C14:1)  (cytosol)
   Genes: BF03_RS01320
   MetaNetX MNXR94266

51. Lysophospholipase L1 (2-acylglycerophosphotidate, n-C14:1) (LPLIPAL1A141), EC 3.1.1.5
   1-tetradec-7-enoyl-sn-glycerol 3-phosphate + H2O -> Glycerol 3-phosphate + H+ + tetradecenoate (n-C14:1)  (cytosol)
   Genes: WP_000487654.1 or BF03_RS04210
   MetaNetX MNXR69333

52. glycerol-3-phosphate acyltransferase (C16:0) (G3PAT160), EC 2.3.1.15
   Glycerol 3-phosphate + Palmitoyl-ACP (n-C16:0ACP) -> 1-hexadecanoyl-sn-glycerol 3-phosphate + acyl carrier protein  (cytosol)
   Genes: (BF03_RS02380 or WP_001272796.1) or (BF03_RS18800 and BF03_RS07265)
   MetaNetX MNXR69067

53. palmitoyl-1-acylglycerol-3-phosphate O-acyltransferase (ACOAAGPAT160), EC 2.3.1.51
   1-hexadecanoyl-sn-glycerol 3-phosphate + Palmitoyl-CoA (n-C16:0CoA) -> CoA + 1,2-dihexadecanoyl-sn-glycerol 3-phosphate  (cytosol)
   Genes: WP_001162829.1
   MetaNetX MNXR94332

54. CDP-diacylglycerol synthetase (n-C16:0) (DASYN160), EC 2.7.7.41
   CTP + H+ + 1,2-dihexadecanoyl-sn-glycerol 3-phosphate -> CDP-1,2-dihexadecanoylglycerol + Diphosphate  (cytosol)
   Genes: BF03_RS23920 or BF03_RS17075 or WP_000922446.1
   MetaNetX MNXR82153

55. CDP-Diacylglycerol pyrophostatase (n-C16:0) (CDAPPA160), EC 3.6.1.26
   CDP-1,2-dihexadecanoylglycerol + H2O -> CMP + 2 H+ + 1,2-dihexadecanoyl-sn-glycerol 3-phosphate  (cytosol)
   Genes: BF03_RS04700 or WP_000708994.1
   MetaNetX MNXR81885

56. Phosphatidylglycerol synthase (n-C16:0) (PGSA160), EC 2.7.8.5
   CDP-1,2-dihexadecanoylglycerol + Glycerol 3-phosphate -> CMP + H+ + Phosphatidylglycerophosphate (dihexadecanoyl, n-C16:0)  (cytosol)
   Genes: BF03_RS17080 or WP_001160187.1 or BF03_RS14310
   MetaNetX MNXR69695

57. phosphatidylglycerol phosphate phosphatase (n-C16:0) (PGPP160), EC 3.1.3.27
   H2O + Phosphatidylglycerophosphate (dihexadecanoyl, n-C16:0) -> Phosphatidylglycerol (dihexadecanoyl, n-C16:0) + phosphate  (cytosol)
   Genes: (BF03_RS22390 or WP_000154044.1) or (WP_001256538.1 or BF03_RS17550)
   MetaNetX MNXR69683

58. Phosphatidylserine syntase (n-C16:0) (PSSA160), EC 2.7.8.8
   CDP-1,2-dihexadecanoylglycerol + L-serine -> CMP + H+ + phosphatidylserine (dihexadecanoyl, n-C16:0)  (cytosol)
   Genes: BF03_RS10205
   MetaNetX MNXR69815

59. Phosphatidylserine decarboxylase (n-C16:0) (PSD160), EC 4.1.1.65
   H+ + phosphatidylserine (dihexadecanoyl, n-C16:0) -> CO2 + phosphatidylethanolamine (dihexadecanoyl, n-C16:0)  (cytosol)
   Genes: BF03_RS01320
   MetaNetX MNXR69804

60. 1-hexadecanoyl-sn-glycerol 3-phosphate O-acyltransferase (n-C16:0) (AGPAT160), EC 2.3.1.51
   1-hexadecanoyl-sn-glycerol 3-phosphate + Palmitoyl-ACP (n-C16:0ACP) -> acyl carrier protein + 1,2-dihexadecanoyl-sn-glycerol 3-phosphate  (cytosol)
   Genes: WP_001162829.1
   MetaNetX MNXR81583

61. Lysophospholipase L1 (2-acylglycerophosphotidate, n-C16:0) (LPLIPAL1A160), EC 3.1.1.5
   1-hexadecanoyl-sn-glycerol 3-phosphate + H2O -> Glycerol 3-phosphate + H+ + Hexadecanoate (n-C16:0)  (cytosol)
   Genes: WP_000487654.1 or BF03_RS04210
   MetaNetX MNXR69334

62. glycerol-3-phosphate acyltransferase (C16:1) (G3PAT161), EC 2.3.1.15
   Glycerol 3-phosphate + cis-hexadec-9-enoyl-[acyl-carrier protein] (n-C16:1) -> 1-hexadec-9-enoyl-sn-glycerol 3-phosphate + acyl carrier protein  (cytosol)
   Genes: (BF03_RS02380 or WP_001272796.1) or (BF03_RS18800 and BF03_RS07265)
   MetaNetX MNXR82925

63. 1-hexadec-7-enoyl-sn-glycerol 3-phosphate O-acyltransferase (n-C16:1) (AGPAT161), EC 2.3.1.51
   1-hexadec-9-enoyl-sn-glycerol 3-phosphate + cis-hexadec-9-enoyl-[acyl-carrier protein] (n-C16:1) -> acyl carrier protein + 1,2-dihexadec-9-enoyl-sn-glycerol 3-phosphate  (cytosol)
   Genes: WP_001162829.1
   MetaNetX MNXR81585

64. CDP-diacylglycerol synthetase (n-C16:1) (DASYN161), EC 2.7.7.41
   CTP + H+ + 1,2-dihexadec-9-enoyl-sn-glycerol 3-phosphate -> CDP-1,2-dihexadec-9-enoylglycerol + Diphosphate  (cytosol)
   Genes: BF03_RS17075 or WP_000922446.1 or BF03_RS23920
   MetaNetX MNXR68652

65. CDP-Diacylglycerol pyrophostatase (n-C16:1) (CDAPPA161), EC 3.6.1.26
   CDP-1,2-dihexadec-9-enoylglycerol + H2O -> CMP + 2 H+ + 1,2-dihexadec-9-enoyl-sn-glycerol 3-phosphate  (cytosol)
   Genes: WP_000708994.1 or BF03_RS04700
   MetaNetX MNXR68493

66. Phosphatidylglycerol synthase (n-C16:1) (PGSA161), EC 2.7.8.5
   CDP-1,2-dihexadec-9-enoylglycerol + Glycerol 3-phosphate -> CMP + H+ + Phosphatidylglycerophosphate (dihexadec-9-enoyl, n-C16:1)  (cytosol)
   Genes: BF03_RS17080 or WP_001160187.1 or BF03_RS14310
   MetaNetX MNXR69697

67. phosphatidylglycerol phosphate phosphatase (n-C16:1) (PGPP161), EC 3.1.3.27
   H2O + Phosphatidylglycerophosphate (dihexadec-9-enoyl, n-C16:1) -> Phosphatidylglycerol (dihexadec-9-enoyl, n-C16:1) + phosphate  (cytosol)
   Genes: (WP_000154044.1 or BF03_RS22390) or (BF03_RS17550 or WP_001256538.1)
   MetaNetX MNXR69685

68. Phosphatidylserine syntase (n-C16:1) (PSSA161), EC 2.7.8.8
   CDP-1,2-dihexadec-9-enoylglycerol + L-serine -> CMP + H+ + phosphatidylserine (dihexadec-9-enoyl, n-C16:1)  (cytosol)
   Genes: BF03_RS10205
   MetaNetX MNXR69816

69. Phosphatidylserine decarboxylase (n-C16:1) (PSD161), EC 4.1.1.65
   H+ + phosphatidylserine (dihexadec-9-enoyl, n-C16:1) -> CO2 + phosphatidylethanolamine (dihexadec-9enoyl, n-C16:1)  (cytosol)
   Genes: BF03_RS01320
   MetaNetX MNXR84036

70. Lysophospholipase L1 (2-acylglycerophosphotidate, n-C16:1) (LPLIPAL1A161), EC 3.1.1.5
   1-hexadec-9-enoyl-sn-glycerol 3-phosphate + H2O -> Glycerol 3-phosphate + H+ + Hexadecenoate (n-C16:1)  (cytosol)
   Genes: BF03_RS04210 or WP_000487654.1
   MetaNetX MNXR80380

71. glycerol-3-phosphate acyltransferase (C18:0) (G3PAT180), EC 2.3.1.15
   Glycerol 3-phosphate + Octadecanoyl-ACP (n-C18:0ACP) -> 1-octadecanoyl-sn-glycerol 3-phosphate + acyl carrier protein  (cytosol)
   Genes: (BF03_RS02380 or WP_001272796.1) or (BF03_RS07265 and BF03_RS18800)
   MetaNetX MNXR82926

72. stearoyl-1-acylglycerol-3-phosphate O-acyltransferase (ACOAAGPAT180), EC 2.3.1.51
   1-octadecanoyl-sn-glycerol 3-phosphate + Stearoyl-CoA (n-C18:0CoA) -> CoA + 1,2-dioctadecanoyl-sn-glycerol 3-phosphate  (cytosol)
   Genes: WP_001162829.1
   MetaNetX MNXR94334

73. CDP-diacylglycerol synthetase (n-C18:0) (DASYN180), EC 2.7.7.41
   CTP + H+ + 1,2-dioctadecanoyl-sn-glycerol 3-phosphate -> CDP-1,2-dioctadecanoylglycerol + Diphosphate  (cytosol)
   Genes: BF03_RS23920 or WP_000922446.1 or BF03_RS17075
   MetaNetX MNXR82154

74. CDP-Diacylglycerol pyrophostatase (n-C18:0) (CDAPPA180), EC 3.6.1.26
   CDP-1,2-dioctadecanoylglycerol + H2O -> CMP + 2 H+ + 1,2-dioctadecanoyl-sn-glycerol 3-phosphate  (cytosol)
   Genes: WP_000708994.1 or BF03_RS04700
   MetaNetX MNXR81886

75. Phosphatidylglycerol synthase (n-C18:0) (PGSA180), EC 2.7.8.5
   CDP-1,2-dioctadecanoylglycerol + Glycerol 3-phosphate -> CMP + H+ + Phosphatidylglycerophosphate (dioctadecanoyl, n-C18:0)  (cytosol)
   Genes: BF03_RS17080 or WP_001160187.1 or BF03_RS14310
   MetaNetX MNXR69698

76. phosphatidylglycerol phosphate phosphatase (n-C18:0) (PGPP180), EC 3.1.3.27
   H2O + Phosphatidylglycerophosphate (dioctadecanoyl, n-C18:0) -> Phosphatidylglycerol (dioctadecanoyl, n-C18:0) + phosphate  (cytosol)
   Genes: (BF03_RS22390 or WP_000154044.1) or (BF03_RS17550 or WP_001256538.1)
   MetaNetX MNXR69686

77. Phosphatidylserine syntase (n-C18:0) (PSSA180), EC 2.7.8.8
   CDP-1,2-dioctadecanoylglycerol + L-serine -> CMP + H+ + phosphatidylserine (dioctadecanoyl, n-C18:0)  (cytosol)
   Genes: BF03_RS10205
   MetaNetX MNXR69817

78. Phosphatidylserine decarboxylase (n-C18:0) (PSD180), EC 4.1.1.65
   H+ + phosphatidylserine (dioctadecanoyl, n-C18:0) -> CO2 + phosphatidylethanolamine (dioctadecanoyl, n-C18:0)  (cytosol)
   Genes: BF03_RS01320
   MetaNetX MNXR69806

79. 1-octadecanoyl-sn-glycerol 3-phosphate O-acyltransferase (n-C18:0) (AGPAT180), EC 2.3.1.51
   1-octadecanoyl-sn-glycerol 3-phosphate + Octadecanoyl-ACP (n-C18:0ACP) -> acyl carrier protein + 1,2-dioctadecanoyl-sn-glycerol 3-phosphate  (cytosol)
   Genes: WP_001162829.1
   MetaNetX MNXR81586

80. Lysophospholipase L1 (2-acylglycerophosphotidate, n-C18:0) (LPLIPAL1A180), EC 3.1.1.5
   1-octadecanoyl-sn-glycerol 3-phosphate + H2O -> Glycerol 3-phosphate + H+ + octadecanoate (n-C18:0)  (cytosol)
   Genes: BF03_RS04210 or WP_000487654.1
   MetaNetX MNXR69336

81. glycerol-3-phosphate acyltransferase (C18:1) (G3PAT181), EC 2.3.1.15
   Glycerol 3-phosphate + cis-octadec-11-enoyl-[acyl-carrier protein] (n-C18:1) -> 1-octadec-11-enoyl-sn-glycerol 3-phosphate + acyl carrier protein  (cytosol)
   Genes: (BF03_RS02380 or WP_001272796.1) or (BF03_RS18800 and BF03_RS07265)
   MetaNetX MNXR82928

82. 1-octadec-7-enoyl-sn-glycerol 3-phosphate O-acyltransferase (n-C18:1) (AGPAT181), EC 2.3.1.51
   1-octadec-11-enoyl-sn-glycerol 3-phosphate + cis-octadec-11-enoyl-[acyl-carrier protein] (n-C18:1) -> acyl carrier protein + 1,2-dioctadec-11-enoyl-sn-glycerol 3-phosphate  (cytosol)
   Genes: WP_001162829.1
   MetaNetX MNXR81588

83. CDP-diacylglycerol synthetase (n-C18:1) (DASYN181), EC 2.7.7.41
   CTP + H+ + 1,2-dioctadec-11-enoyl-sn-glycerol 3-phosphate -> CDP-1,2-dioctadec-11-enoylglycerol + Diphosphate  (cytosol)
   Genes: BF03_RS17075 or WP_000922446.1 or BF03_RS23920
   MetaNetX MNXR68654

84. CDP-Diacylglycerol pyrophostatase (n-C18:1) (CDAPPA181), EC 3.6.1.26
   CDP-1,2-dioctadec-11-enoylglycerol + H2O -> CMP + 2 H+ + 1,2-dioctadec-11-enoyl-sn-glycerol 3-phosphate  (cytosol)
   Genes: BF03_RS04700 or WP_000708994.1
   MetaNetX MNXR68495

85. Phosphatidylglycerol synthase (n-C18:1) (PGSA181), EC 2.7.8.5
   CDP-1,2-dioctadec-11-enoylglycerol + Glycerol 3-phosphate -> CMP + H+ + Phosphatidylglycerophosphate (dioctadec-11-enoyl, n-C18:1)  (cytosol)
   Genes: WP_001160187.1 or BF03_RS14310 or BF03_RS17080
   MetaNetX MNXR69699

86. phosphatidylglycerol phosphate phosphatase (n-C18:1) (PGPP181), EC 3.1.3.27
   H2O + Phosphatidylglycerophosphate (dioctadec-11-enoyl, n-C18:1) -> Phosphatidylglycerol (dioctadec-11-enoyl, n-C18:1) + phosphate  (cytosol)
   Genes: (BF03_RS22390 or WP_000154044.1) or (WP_001256538.1 or BF03_RS17550)
   MetaNetX MNXR69687

87. Phosphatidylserine syntase (n-C18:1) (PSSA181), EC 2.7.8.8
   CDP-1,2-dioctadec-11-enoylglycerol + L-serine -> CMP + H+ + phosphatidylserine (dioctadec-11-enoyl, n-C18:1)  (cytosol)
   Genes: BF03_RS10205
   MetaNetX MNXR69818

88. Phosphatidylserine decarboxylase (n-C18:1) (PSD181), EC 4.1.1.65
   H+ + phosphatidylserine (dioctadec-11-enoyl, n-C18:1) -> CO2 + phosphatidylethanolamine (dioctadec-11-enoyl, n-C18:1)  (cytosol)
   Genes: BF03_RS01320
   MetaNetX MNXR69807

89. Lysophospholipase L1 (2-acylglycerophosphotidate, n-C18:1) (LPLIPAL1A181), EC 3.1.1.5
   1-octadec-11-enoyl-sn-glycerol 3-phosphate + H2O -> Glycerol 3-phosphate + H+ + octadecenoate (n-C18:1)  (cytosol)
   Genes: WP_000487654.1 or BF03_RS04210
   MetaNetX MNXR69337

90. anteisopentadecanoyl-glycerol-3-phosphate O-acyltransferase (G3PATAI15), EC 2.3.1.15
   fa4coa,Anteiso-C15:0 CoA Anteisopentadecanoyl-CoA + Glycerol 3-phosphate + H+ -> 1-anteisopentadecanoyl-sn-glycerol 3-phosphate (12-methyl-tetradecanoyl, anteiso-C15) + CoA  (cytosol)
   Genes: (BF03_RS02380 or WP_001272796.1) or (BF03_RS18800 and BF03_RS07265)
   MetaNetX MNXR28666

91. anteisopentadecanoyl-1-acylglycerol-3-phosphate O-acyltransferase (ACOAAGPATAI15), EC 2.3.1.51
   1-anteisopentadecanoyl-sn-glycerol 3-phosphate (12-methyl-tetradecanoyl, anteiso-C15) + fa4coa,Anteiso-C15:0 CoA Anteisopentadecanoyl-CoA -> CoA + H+ + 1,2-dianteisopentadecanoyl-sn-glycerol 3-phosphate (12-methyl-tetradecanoyl, anteiso-C15)  (cytosol)
   Genes: WP_001162829.1
   MetaNetX MNXR28675

92. anteisopentadecanoyl-phosphatidate cytidylyltransferase (DASYNAI15), EC 2.7.7.41
   CTP + H+ + 1,2-dianteisopentadecanoyl-sn-glycerol 3-phosphate (12-methyl-tetradecanoyl, anteiso-C15) -> CDP-1,2-dianteisopentadecanoylglycerol (12-methyl-tetradecanoyl, anteiso-C15) + Diphosphate  (cytosol)
   Genes: BF03_RS23920 or BF03_RS17075 or WP_000922446.1
   MetaNetX MNXR80505

93. anteisopentadecanoyl-CDPdiacylglycerolsn-glycerol-3-phosphate 3-phosphatidyltransferase (PGSAAI15), EC 2.7.8.5
   CDP-1,2-dianteisopentadecanoylglycerol (12-methyl-tetradecanoyl, anteiso-C15) + Glycerol 3-phosphate -> CMP + H+ + Phosphatidylglycerophosphate (12-methyl-tetradecanoyl, anteiso-C15)  (cytosol)
   Genes: BF03_RS17080 or BF03_RS14310 or WP_001160187.1
   MetaNetX MNXR28720

94. anteisopentadecanoyl-Phosphatidylglycerophosphate phosphohydrolase (PGPPAI15), EC 3.1.3.27
   H2O + Phosphatidylglycerophosphate (12-methyl-tetradecanoyl, anteiso-C15) -> Phosphatidylglycerol (12-methyl-tetradecanoyl, anteiso-C15) + phosphate  (cytosol)
   Genes: (WP_000154044.1 or BF03_RS22390) or (WP_001256538.1 or BF03_RS17550)
   MetaNetX MNXR28726

95. anteisopentadecanoyl-CDPdiacylglycerol-serine O-phosphatidyltransferase (PSSAAI15), EC 2.7.8.8
   CDP-1,2-dianteisopentadecanoylglycerol (12-methyl-tetradecanoyl, anteiso-C15) + L-serine -> CMP + H+ + Phosphatidylserine (12-methyl-tetradecanoyl, anteiso-C15)  (cytosol)
   Genes: BF03_RS10205
   MetaNetX MNXR28687

96. anteisopentadecanoyl-phosphatidylserine decarboxylase (PSDAI15), EC 4.1.1.65
   H+ + Phosphatidylserine (12-methyl-tetradecanoyl, anteiso-C15) -> CO2 + Phosphatidylethanolamine (12-methyl-tetradecanoyl, anteiso-C15)  (cytosol)
   Genes: BF03_RS01320
   MetaNetX MNXR28693

97. anteisoheptadecanoyl-glycerol-3-phosphate O-acyltransferase (G3PATAI17), EC 2.3.1.15
   fa12coa,Anteiso-C17:0 CoA Anteisoheptadecanoyl-CoA + Glycerol 3-phosphate -> 1-anteisoheptadecanoyl-sn-glycerol 3-phosphate (14-methyl-hexadecanoyl, anteiso-C17) + CoA  (cytosol)
   Genes: (BF03_RS02380 or WP_001272796.1) or (BF03_RS07265 and BF03_RS18800)
   MetaNetX MNXR28663

98. anteisoheptadecanoyl-1-acylglycerol-3-phosphate O-acyltransferase (ACOAAGPATAI17), EC 2.3.1.51
   1-anteisoheptadecanoyl-sn-glycerol 3-phosphate (14-methyl-hexadecanoyl, anteiso-C17) + fa12coa,Anteiso-C17:0 CoA Anteisoheptadecanoyl-CoA -> CoA + 1,2-dianteisoheptadecanoyl-sn-glycerol 3-phosphate (14-methyl-hexadecanoyl, anteiso-C17)  (cytosol)
   Genes: WP_001162829.1
   MetaNetX MNXR28671

99. anteisoheptadecanoyl-phosphatidate cytidylyltransferase (DASYNAI17), EC 2.7.7.41
   CTP + H+ + 1,2-dianteisoheptadecanoyl-sn-glycerol 3-phosphate (14-methyl-hexadecanoyl, anteiso-C17) -> CDP-1,2-dianteisoheptadecanoylglycerol (14-methyl-hexadecanoyl, anteiso-C17) + Diphosphate  (cytosol)
   Genes: BF03_RS23920 or BF03_RS17075 or WP_000922446.1
   MetaNetX MNXR80502

100. anteisoheptadecanoyl-CDPdiacylglycerolsn-glycerol-3-phosphate 3-phosphatidyltransferase (PGSAAI17), EC 2.7.8.5
   CDP-1,2-dianteisoheptadecanoylglycerol (14-methyl-hexadecanoyl, anteiso-C17) + Glycerol 3-phosphate -> CMP + H+ + Phosphatidylglycerophosphate (14-methyl-hexadecanoyl, anteiso-C17)  (cytosol)
   Genes: BF03_RS17080 or BF03_RS14310 or WP_001160187.1
   MetaNetX MNXR28717

101. anteisoheptadecanoyl-Phosphatidylglycerophosphate phosphohydrolase (PGPPAI17), EC 3.1.3.27
   H2O + Phosphatidylglycerophosphate (14-methyl-hexadecanoyl, anteiso-C17) -> Phosphatidylglycerol (14-methyl-hexadecanoyl, anteiso-C17) + phosphate  (cytosol)
   Genes: (BF03_RS22390 or WP_000154044.1) or (WP_001256538.1 or BF03_RS17550)
   MetaNetX MNXR28723

102. anteisoheptadecanoyl-CDPdiacylglycerol-serine O-phosphatidyltransferase (PSSAAI17), EC 2.7.8.8
   CDP-1,2-dianteisoheptadecanoylglycerol (14-methyl-hexadecanoyl, anteiso-C17) + L-serine -> CMP + H+ + Phosphatidylserine (14-methyl-hexadecanoyl, anteiso-C17)  (cytosol)
   Genes: BF03_RS10205
   MetaNetX MNXR28684

103. anteisoheptadecanoyl-phosphatidylserine decarboxylase (PSDAI17), EC 4.1.1.65
   H+ + Phosphatidylserine (14-methyl-hexadecanoyl, anteiso-C17) -> CO2 + Phosphatidylethanolamine (14-methyl-hexadecanoyl, anteiso-C17)  (cytosol)
   Genes: BF03_RS01320
   MetaNetX MNXR28690